Pyrimidine Metabolism (SMP0448922)

Organism: Escherichia albertii KF1
Category: Metabolite Pathway / Metabolic
Propagated by homology from SMP0000959

Description:
The metabolism of pyrimidines begins with L-glutamine interacting with water molecule and a hydrogen carbonate through an ATP driven carbamoyl phosphate synthetase resulting in a hydrogen ion, an ADP, a phosphate, an L-glutamic acid and a carbamoyl phosphate. The latter compound interacts with an L-aspartic acid through a aspartate transcarbamylase resulting in a phosphate, a hydrogen ion and a N-carbamoyl-L-aspartate. The latter compound interacts with a hydrogen ion through a dihydroorotase resulting in the release of a water molecule and a 4,5-dihydroorotic acid. This compound interacts with an ubiquinone-1 through a dihydroorotate dehydrogenase, type 2 resulting in a release of an ubiquinol-1 and an orotic acid. The orotic acid then interacts with a phosphoribosyl pyrophosphate through a orotate phosphoribosyltransferase resulting in a pyrophosphate and an orotidylic acid. The latter compound then interacts with a hydrogen ion through an orotidine-5 '-phosphate decarboxylase, resulting in an release of carbon dioxide and an Uridine 5' monophosphate. The Uridine 5' monophosphate process to get phosphorylated by an ATP driven UMP kinase resulting in the release of an ADP and an Uridine 5--diphosphate. Uridine 5-diphosphate can be metabolized in multiple ways in order to produce a Deoxyuridine triphosphate. 1.-Uridine 5-diphosphate interacts with a reduced thioredoxin through a ribonucleoside diphosphate reductase 1 resulting in the release of a water molecule and an oxidized thioredoxin and an dUDP. The dUDP is then phosphorylated by an ATP through a nucleoside diphosphate kinase resulting in the release of an ADP and a DeoxyUridine triphosphate. 2.-Uridine 5-diphosphate interacts with a reduced NrdH glutaredoxin-like protein through a Ribonucleoside-diphosphate reductase 1 resulting in a release of a water molecule, an oxidized NrdH glutaredoxin-like protein and a dUDP. The dUDP is then phosphorylated by an ATP through a nucleoside diphosphate kinase resulting in the release of an ADP and a DeoxyUridine triphosphate. 3.-Uridine 5-diphosphate is phosphorylated by an ATP-driven nucleoside diphosphate kinase resulting in an ADP and an Uridinetriphosphate. The latter compound interacts with a reduced flavodoxin through ribonucleoside-triphosphate reductase resulting in the release of an oxidized flavodoxin, a water molecule and a Deoxyuridine triphosphate 4.-Uridine 5-diphosphate is phosphorylated by an ATP-driven nucleoside diphosphate kinase resulting in an ADP and an Uridinetriphosphate The uridine triphosphate interacts with a L-glutamine and a water molecule through an ATP driven CTP synthase resulting in an ADP, a phosphate, a hydrogen ion, an L-glutamic acid and a cytidine triphosphate. The cytidine triphosphate interacts with a reduced flavodoxin through a ribonucleoside-triphosphate reductase resulting in the release of a water molecule, an oxidized flavodoxin and a dCTP. The dCTP interacts with a water molecule and a hydrogen ion through a dCTP deaminase resulting in a release of an ammonium molecule and a Deoxyuridine triphosphate. 5.-Uridine 5-diphosphate is phosphorylated by an ATP-driven nucleoside diphosphate kinase resulting in an ADP and an Uridinetriphosphate The uridine triphosphate interacts with a L-glutamine and a water molecule through an ATP driven CTP synthase resulting in an ADP, a phosphate, a hydrogen ion, an L-glutamic acid and a cytidine triphosphate. The cytidine triphosphate then interacts spontaneously with a water molecule resulting in the release of a phosphate, a hydrogen ion and a CDP. The CDP then interacts with a reduced NrdH glutaredoxin-like protein through a ribonucleoside-diphosphate reductase 2 resulting in the release of a water molecule, an oxidized NrdH glutaredoxin-like protein and a dCDP. The dCDP is then phosphorylated through an ATP driven nucleoside diphosphate kinase resulting in an ADP and a dCTP. The dCTP interacts with a water molecule and a hydrogen ion through a dCTP deaminase resulting in a release of an ammonium molecule and a Deoxyuridine triphosphate. 6.-Uridine 5-diphosphate is phosphorylated by an ATP-driven nucleoside diphosphate kinase resulting in an ADP and an Uridinetriphosphate The uridine triphosphate interacts with a L-glutamine and a water molecule through an ATP driven CTP synthase resulting in an ADP, a phosphate, a hydrogen ion, an L-glutamic acid and a cytidine triphosphate. The cytidine triphosphate then interacts spontaneously with a water molecule resulting in the release of a phosphate, a hydrogen ion and a CDP. The CDP interacts with a reduced thioredoxin through a ribonucleoside diphosphate reductase 1 resulting in a release of a water molecule, an oxidized thioredoxin and a dCDP. The dCDP is then phosphorylated through an ATP driven nucleoside diphosphate kinase resulting in an ADP and a dCTP. The dCTP interacts with a water molecule and a hydrogen ion through a dCTP deaminase resulting in a release of an ammonium molecule and a Deoxyuridine triphosphate. The deoxyuridine triphosphate then interacts with a water molecule through a nucleoside triphosphate pyrophosphohydrolase resulting in a release of a hydrogen ion, a phosphate and a dUMP. The dUMP then interacts with a methenyltetrahydrofolate through a thymidylate synthase resulting in a dihydrofolic acid and a 5-thymidylic acid. Then 5-thymidylic acid is then phosphorylated through a nucleoside diphosphate kinase resulting in the release of an ADP and thymidine 5'-triphosphate.